D-Alanine metabolism in Bifidobacterium asteroides (strain PRL2011)
Subsystem of Path2Models BMID000000142683, a genome-scale metabolic model of Bifidobacterium asteroides (strain PRL2011). It holds 2 reactions and 3 genes.
The model assigns no subsystems; reactions are grouped by the KEGG pathway of their KEGG reaction, so a group may be only a fragment of its pathway. Arrows are two-way because the pipeline did not curate directions.

1. D-alanine:D-alanine ligase (ADP-forming) (MNXR614_i), EC 6.3.2.4
   H(+) + D-alanyl-D-alanine + ADP + phosphate <=> 2 D-alanine zwitterion + ATP  (intracellular)
   Genes: BAST_0305 or BAST_1684

2. alanine racemase (MNXR626_i), EC 5.1.1.1
   D-alanine zwitterion <=> L-alanine zwitterion  (intracellular)
   Genes: BAST_1189

Genes: BAST_0305, BAST_1684, BAST_1189